Metabolic pathways - Shinella sumterensis (part 6 of 8)
KEGG pathway ssum01100
Organism: Shinella sumterensis (Prokaryotes > Bacteria > Alphaproteobacteria > Shinella)
Genes are placed on KEGG's reference pathway by orthology. The organism may not use every step.

Further reactions
  Glyoxylate <=> Glycolate. Glycolate + NADP+ <=> Glyoxylate + NADPH + H+ (R00465, EC 1.1.1.79). Catalysed by glyoxylate/hydroxypyruvate reductase: Q9314_10075, Q9314_23085.
  (4R)-4-Hydroxy-2-oxoglutarate <=> L-erythro-4-Hydroxyglutamate. L-erythro-4-Hydroxyglutamate + 2-Oxoglutarate <=> (4R)-4-Hydroxy-2-oxoglutarate + L-Glutamate (R05052, EC 2.6.1.1). Catalysed by aspartate aminotransferase: Q9314_11375, Q9314_16630, Q9314_23715.
  L-erythro-4-Hydroxyglutamate <=> L-1-Pyrroline-3-hydroxy-5-carboxylate. L-1-Pyrroline-3-hydroxy-5-carboxylate + NAD+ + 2 H2O <=> L-erythro-4-Hydroxyglutamate + NADH + H+ (R04444, EC 1.2.1.88). Catalysed by RHH-type transcriptional regulator, proline utilization regulon repressor / proline dehydrogenase / delta 1-pyrroline-5-carboxylate dehydrogenase: putA.
  L-erythro-4-Hydroxyglutamate <=> L-1-Pyrroline-3-hydroxy-5-carboxylate. L-1-Pyrroline-3-hydroxy-5-carboxylate + NADP+ + 2 H2O <=> L-erythro-4-Hydroxyglutamate + NADPH + H+ (R04445, EC 1.2.1.88). Catalysed by RHH-type transcriptional regulator, proline utilization regulon repressor / proline dehydrogenase / delta 1-pyrroline-5-carboxylate dehydrogenase: putA.
  L-erythro-4-Hydroxyglutamate <=> L-4-Hydroxyglutamate semialdehyde. L-erythro-4-Hydroxyglutamate + NADH + H+ <=> L-4-Hydroxyglutamate semialdehyde + NAD+ + H2O (R05051, EC 1.2.1.88). Catalysed by RHH-type transcriptional regulator, proline utilization regulon repressor / proline dehydrogenase / delta 1-pyrroline-5-carboxylate dehydrogenase: putA.
  (4R)-4-Hydroxy-2-oxoglutarate <=> L-erythro-4-Hydroxyglutamate. D-Aspartate + (4R)-4-Hydroxy-2-oxoglutarate <=> Oxaloacetate + L-erythro-4-Hydroxyglutamate (R05053, EC 2.6.1.21). Catalysed by D-alanine transaminase: Q9314_00620, Q9314_24095.
  Glyoxylate <=> Glycolate. Glycolate + Acceptor <=> Glyoxylate + Reduced acceptor (R00476, EC 1.1.99.14). Catalysed by glycolate dehydrogenase FAD-linked subunit: Q9314_07015; glycolate dehydrogenase FAD-binding subunit: Q9314_07010; glycolate dehydrogenase iron-sulfur subunit: glcF.
  Glycolaldehyde <=> Glycolate. Glycolaldehyde + NAD+ + H2O <=> Glycolate + NADH + H+ (R01333, EC 1.2.1.21). Catalysed by lactaldehyde dehydrogenase / glycolaldehyde dehydrogenase: Q9314_18895.
  Pyridoxine <=> Pyridoxine phosphate. ATP + Pyridoxine <=> ADP + Pyridoxine phosphate (R01909, EC 2.7.1.35). Catalysed by pyridoxine kinase: pdxY (Q9314_10715).
  Hydroxypyruvate <=> 2-Hydroxy-3-oxopropanoate (R01394, EC 5.3.1.22). Catalysed by hydroxypyruvate isomerase: hyi (Q9314_10140).
  Glycine <=> L-2-Amino-3-oxobutanoic acid. Acetyl-CoA + Glycine <=> CoA + L-2-Amino-3-oxobutanoic acid (R00371, EC 2.3.1.29). Catalysed by glycine C-acetyltransferase: Q9314_16780.
  Glycine <=> L-Threonine. L-Threonine <=> Glycine + Acetaldehyde (R00751, EC 4.1.2.48). Catalysed by threonine aldolase: Q9314_14695.
  L-Threonine <=> L-2-Amino-3-oxobutanoic acid. L-Threonine + NAD+ <=> L-2-Amino-3-oxobutanoic acid + NADH + H+ (R01465, EC 1.1.1.103). Catalysed by threonine 3-dehydrogenase: tdh (Q9314_16785).
  Ammonia <=> Carbamoyl phosphate. ATP + Ammonia + HCO3- <=> ADP + Carbamoyl phosphate + H2O (R00150, EC 2.7.2.2). Catalysed by carbamate kinase: arcC (Q9314_12200).
  L-Aspartate <=> D-Aspartate (R00491, EC 5.1.1.13). Catalysed by aspartate racemase: Q9314_17815.
  Pyruvate <=> (S)-Lactate. (S)-Lactate + 2 Ferricytochrome c <=> Pyruvate + 2 Ferrocytochrome c + 2 H+ (R00196, EC 1.1.2.3). Catalysed by L-lactate dehydrogenase (cytochrome): Q9314_22535.
  Acetate <=> Acetyl-CoA. ATP + Acetate + CoA <=> ADP + Acetyl-CoA + Orthophosphate (R00229, EC 6.2.1.13). Catalysed by acetate---CoA ligase (ADP-forming): Q9314_27205.
  Acetate <=> Acetyl adenylate. ATP + Acetate <=> Diphosphate + Acetyl adenylate (R00316, EC 6.2.1.1). Catalysed by acetyl-CoA synthetase: acs, Q9314_12945.
  Acetyl adenylate <=> Acetyl-CoA. Acetyl adenylate + CoA <=> AMP + Acetyl-CoA (R00236, EC 6.2.1.1). Catalysed by acetyl-CoA synthetase: acs, Q9314_12945.
  Acetaldehyde <=> Acetate. Acetaldehyde + NAD+ + H2O <=> Acetate + NADH + H+ (R00710, EC 1.2.1.3). Catalysed by aldehyde dehydrogenase (NAD+): Q9314_19020, Q9314_19125, Q9314_20685, Q9314_23440, Q9314_25460, Q9314_25640, Q9314_27155.
  Acetaldehyde <=> Acetate. Acetaldehyde + NADP+ + H2O <=> Acetate + NADPH + H+ (R00711, EC 1.2.1.-). Catalysed by aldehyde dehydrogenase: Q9314_16495.
  Methylphosphonate <=> alpha-D-Ribose 1-methylphosphonate 5-triphosphate. ATP + Methylphosphonate <=> alpha-D-Ribose 1-methylphosphonate 5-triphosphate + Adenine (R10185, EC 2.7.8.37). Catalysed by alpha-D-ribose 1-methylphosphonate 5-triphosphate synthase subunit PhnL: phnL (Q9314_22430); alpha-D-ribose 1-methylphosphonate 5-triphosphate synthase subunit PhnI: Q9314_22410; alpha-D-ribose 1-methylphosphonate 5-triphosphate synthase subunit PhnH: phnH (Q9314_22405); alpha-D-ribose 1-methylphosphonate 5-triphosphate synthase subunit PhnG: phnG (Q9314_22400).
  alpha-D-Ribose 1-methylphosphonate 5-triphosphate <=> alpha-D-Ribose 1-methylphosphonate 5-phosphate. alpha-D-Ribose 1-methylphosphonate 5-triphosphate + H2O <=> alpha-D-Ribose 1-methylphosphonate 5-phosphate + Diphosphate (R10186, EC 3.6.1.63). Catalysed by alpha-D-ribose 1-methylphosphonate 5-triphosphate diphosphatase: Q9314_22465.
  alpha-D-Ribose 1-methylphosphonate 5-phosphate <=> alpha-D-Ribose 1,2-cyclic phosphate 5-phosphate. alpha-D-Ribose 1-methylphosphonate 5-phosphate + S-Adenosyl-L-methionine + Reduced acceptor <=> alpha-D-Ribose 1,2-cyclic phosphate 5-phosphate + Methane + L-Methionine + 5'-Deoxyadenosine + Acceptor (R10204, EC 4.7.1.1). Catalysed by alpha-D-ribose 1-methylphosphonate 5-phosphate C-P lyase: Q9314_22420.
  alpha-D-Ribose 1,2-cyclic phosphate 5-phosphate <=> D-Ribose 1,5-bisphosphate. alpha-D-Ribose 1,2-cyclic phosphate 5-phosphate + H2O <=> D-Ribose 1,5-bisphosphate (R10205, EC 3.1.4.55). Catalysed by phosphoribosyl 1,2-cyclic phosphate phosphodiesterase: Q9314_01040.
  D-Ribose 1,5-bisphosphate <=> 5-Phospho-alpha-D-ribose 1-diphosphate. D-Ribose 1,5-bisphosphate + ATP <=> 5-Phospho-alpha-D-ribose 1-diphosphate + ADP (R06836, EC 2.7.4.23). Catalysed by ribose 1,5-bisphosphokinase: phnN (Q9314_22470).
  (S)-Lactate <=> Lactoyl-CoA. Lactoyl-CoA + Propanoate <=> (S)-Lactate + Propanoyl-CoA (R01449, EC 2.8.3.1). Catalysed by propionate CoA-transferase: Q9314_14140.
  Methylglyoxal <=> Pyruvate. Methylglyoxal + NAD+ + H2O <=> Pyruvate + NADH + H+ (R00203, EC 1.2.1.22). Catalysed by lactaldehyde dehydrogenase / glycolaldehyde dehydrogenase: Q9314_18895.
  Pyruvate <=> (R)-Lactate. (R)-Lactate + 2 Ferricytochrome c <=> Pyruvate + 2 Ferrocytochrome c + 2 H+ (R00197, EC 1.1.2.4). Catalysed by D-lactate dehydrogenase (cytochrome): Q9314_17655, Q9314_19565.
  Pyruvate <=> Acetyl-CoA. Pyruvate + CoA + NAD+ <=> Acetyl-CoA + CO2 + NADH + H+ (R00209, EC 1.2.1.104). Catalysed by pyruvate dehydrogenase E1 component subunit alpha: pdhA (Q9314_00530); pyruvate dehydrogenase E1 component subunit beta: Q9314_00535, Q9314_19830; dihydrolipoyl dehydrogenase: lpdA; pyruvate dehydrogenase E2 component (dihydrolipoyllysine-residue acetyltransferase): Q9314_00540.
  Pyruvate <=> L-Cysteine. L-Cysteine + H2O <=> Hydrogen sulfide + Pyruvate + Ammonia (R00782, EC 4.4.1.13). Catalysed by cysteine-S-conjugate beta-lyase: Q9314_01980.
  L-Cystine <=> Thiocysteine. L-Cystine + H2O <=> Pyruvate + Ammonia + Thiocysteine (R02408, EC 4.4.1.13). Catalysed by cysteine-S-conjugate beta-lyase: Q9314_01980.
  L-Cysteate <=> 3-Sulfopyruvate. L-Cysteate + 2-Oxoglutarate <=> 3-Sulfopyruvate + L-Glutamate (R02433, EC 2.6.1.1). Catalysed by aspartate aminotransferase: Q9314_11375, Q9314_16630, Q9314_23715.
  Pyruvate <=> D-Alanine. D-Alanine + 2-Oxoglutarate <=> Pyruvate + D-Glutamate (R01148, EC 2.6.1.21). Catalysed by D-alanine transaminase: Q9314_00620, Q9314_24095.
  D-Alanine <=> D-Alanyl-D-alanine. ATP + 2 D-Alanine <=> ADP + Orthophosphate + D-Alanyl-D-alanine (R01150, EC 6.3.2.4). Catalysed by D-alanine-D-alanine ligase: Q9314_17415.
  Pyruvate <=> D-Alanine. D-Amino acid + Pyruvate <=> 2-Oxo acid + D-Alanine (R01344, EC 2.6.1.21). Catalysed by D-alanine transaminase: Q9314_00620, Q9314_24095.
  Pyruvate <=> Mercaptopyruvate. Mercaptopyruvate + Thioredoxin <=> Hydrogen sulfide + Pyruvate + Thioredoxin disulfide (R03105, EC 2.8.1.2). Catalysed by thiosulfate/3-mercaptopyruvate sulfurtransferase: sseA (Q9314_00765), Q9314_23940.
  3-Sulfinylpyruvate <=> 3-Sulfino-L-alanine. 3-Sulfino-L-alanine + 2-Oxoglutarate <=> 3-Sulfinylpyruvate + L-Glutamate (R02619, EC 2.6.1.1). Catalysed by aspartate aminotransferase: Q9314_11375, Q9314_16630, Q9314_23715.
  L-Cysteine + [Enzyme]-cysteine <=> [Enzyme]-S-sulfanylcysteine. [Enzyme]-cysteine + L-Cysteine <=> [Enzyme]-S-sulfanylcysteine + L-Alanine (R07460, EC 2.8.1.7). Catalysed by cysteine desulfurase: Q9314_00220.
  Taurine <=> Sulfoacetaldehyde. Taurine + H2O + 2 Ferricytochrome c <=> Sulfoacetaldehyde + Ammonia + 2 Ferrocytochrome c + 2 H+ (R01685, EC 1.4.2.-). Catalysed by taurine dehydrogenase large subunit: Q9314_20640.
  Mercaptopyruvate <=> L-Cysteine. L-Cysteine + 2-Oxoglutarate <=> Mercaptopyruvate + Glutamate (R00896, EC 2.6.1.1). Catalysed by aspartate aminotransferase: Q9314_11375, Q9314_16630, Q9314_23715.
  Methylglyoxal <=> Hydroxyacetone. Methylglyoxal + NADH + H+ <=> Hydroxyacetone + NAD+ (R10718, EC 1.1.1.-). Catalysed by methylglyoxal reductase: Q9314_26810.
  Phosphoenolpyruvate <=> Pyruvate. Nucleoside triphosphate + Pyruvate <=> NDP + Phosphoenolpyruvate (R02320, EC 2.7.1.40). Catalysed by pyruvate kinase: pyk.
  Oxaloacetate <=> L-Aspartate. L-Aspartate + H2O + Oxygen <=> Oxaloacetate + Ammonia + Hydrogen peroxide (R00357, EC 1.4.3.16). Catalysed by L-aspartate oxidase: Q9314_04670.
  Glyoxylate <=> Glycolate. Glycolate + NAD+ <=> Glyoxylate + NADH + H+ (R00717, EC 1.1.1.26). Catalysed by glyoxylate reductase: Q9314_08825.
  2-Oxoglutarate <=> Succinyl-CoA. 2-Oxoglutarate + CoA + NAD+ <=> Succinyl-CoA + CO2 + NADH + H+ (R08549, EC 1.2.1.105). Catalysed by 2-oxoglutarate dehydrogenase E1 component: Q9314_12770; dihydrolipoyl dehydrogenase: lpdA; 2-oxoglutarate dehydrogenase E2 component (dihydrolipoamide succinyltransferase): odhB.
  D-Glutamate <=> D-Glutamine. D-Glutamine + H2O <=> D-Glutamate + Ammonia (R01579, EC 3.5.1.2). Catalysed by glutaminase: Q9314_00035; phosphoribosylformylglycinamidine synthase subunit PurQ / glutaminase: purQ.
  Succinate semialdehyde <=> 2,4-Dihydroxyhept-2-enedioate. Succinate semialdehyde + Pyruvate <=> 2,4-Dihydroxyhept-2-enedioate (R01647, EC 4.1.2.52). Catalysed by 4-hydroxy-2-oxoheptanedioate aldolase: Q9314_10530, hpaI (Q9314_19445), Q9314_20865, Q9314_25305.
  4-Hydroxybutanoic acid <=> Succinate semialdehyde. 4-Hydroxybutanoic acid + NAD+ <=> Succinate semialdehyde + NADH + H+ (R01644, EC 1.1.1.61). Catalysed by 4-hydroxybutyrate dehydrogenase: Q9314_26245.
  2-Hydroxy-6-oxoocta-2,4,7-trienoate <=> 3-Vinylcatechol. 3-Vinylcatechol + Oxygen <=> 2-Hydroxy-6-oxoocta-2,4,7-trienoate (R05404, EC 1.13.11.2). Catalysed by catechol 2,3-dioxygenase: Q9314_05645.
  2-Methylpropanoyl-CoA <=> 2-Methylprop-2-enoyl-CoA. 2-Methylpropanoyl-CoA + Acceptor <=> 2-Methylprop-2-enoyl-CoA + Reduced acceptor (R02661, EC 1.3.8.7). Catalysed by acyl-CoA dehydrogenase: Q9314_17065.
  2-Methylprop-2-enoyl-CoA <=> (S)-3-Hydroxyisobutyryl-CoA. 2-Methylprop-2-enoyl-CoA + H2O <=> (S)-3-Hydroxyisobutyryl-CoA (R04224, EC 4.2.1.17). Catalysed by enoyl-CoA hydratase: Q9314_09390; 3-hydroxyacyl-CoA dehydrogenase / enoyl-CoA hydratase / 3-hydroxybutyryl-CoA epimerase: Q9314_08520.
  (S)-Methylmalonate semialdehyde <=> Propanoyl-CoA. (S)-Methylmalonate semialdehyde + CoA + NAD+ <=> Propanoyl-CoA + CO2 + NADH + H+ (R00935, EC 1.2.1.27). Catalysed by malonate-semialdehyde dehydrogenase (acetylating) / methylmalonate-semialdehyde dehydrogenase: Q9314_07430.
  (S)-Methylmalonate semialdehyde <=> Methylmalonate. (S)-Methylmalonate semialdehyde + NAD+ + H2O <=> Methylmalonate + NADH + H+ (R03869, EC 1.2.1.3). Catalysed by aldehyde dehydrogenase (NAD+): Q9314_19020, Q9314_19125, Q9314_20685, Q9314_23440, Q9314_25460, Q9314_25640, Q9314_27155.
  (S)-Methylmalonate semialdehyde <=> L-3-Aminoisobutanoate. L-Alanine + (S)-Methylmalonate semialdehyde <=> Pyruvate + L-3-Aminoisobutanoate (R04187, EC 2.6.1.18). Catalysed by beta-alanine--pyruvate transaminase: Q9314_07145, Q9314_16140.
  (S)-Methylmalonate semialdehyde <=> L-3-Aminoisobutanoate. L-3-Aminoisobutanoate + 2-Oxoglutarate <=> (S)-Methylmalonate semialdehyde + L-Glutamate (R04188, EC 2.6.1.22). Catalysed by 4-aminobutyrate aminotransferase / (S)-3-amino-2-methylpropionate transaminase / 5-aminovalerate transaminase: gabT.
  D-Phenylalanine <=> Phenylpyruvate. D-Phenylalanine + H2O + Quinone <=> Phenylpyruvate + Ammonia + Hydroquinone (R01374, EC 1.4.5.1). Catalysed by D-amino-acid dehydrogenase: Q9314_24150, Q9314_25775.
  D-Phenylalanine <=> Phenylpyruvate. D-Phenylalanine + 2-Oxoglutarate <=> Phenylpyruvate + D-Glutamate (R01582, EC 2.6.1.21). Catalysed by D-alanine transaminase: Q9314_00620, Q9314_24095.
  2-Phenylacetamide <=> Phenylacetic acid. 2-Phenylacetamide + H2O <=> Phenylacetic acid + Ammonia (R02540, EC 3.5.1.4). Catalysed by amidase: Q9314_17615, Q9314_22805, Q9314_22915, Q9314_26685.
  Benzene-1,2,4-triol <=> 2-Maleylacetate. Benzene-1,2,4-triol + Oxygen <=> 2-Maleylacetate (R03891, EC 1.13.11.37). Catalysed by hydroxyquinol 1,2-dioxygenase: Q9314_11245.
  Benzene-1,2,4-triol <=> 3-Hydroxy-cis,cis-muconate. Benzene-1,2,4-triol + Oxygen <=> 3-Hydroxy-cis,cis-muconate (R04061, EC 1.13.11.37). Catalysed by hydroxyquinol 1,2-dioxygenase: Q9314_11245.
  3-Fumarylpyruvate <=> Fumarate + Pyruvate. 3-Fumarylpyruvate + H2O <=> Fumarate + Pyruvate (R01085, EC 3.7.1.20). Catalysed by fumarylpyruvate hydrolase: Q9314_22610.
  L-Phenylalanine <=> 2-Phenylacetamide. L-Phenylalanine + Oxygen <=> 2-Phenylacetamide + CO2 (R00698, EC 1.11.1.21). Catalysed by catalase-peroxidase: katG (Q9314_21660).
  Mandelonitrile <=> Prunasin. Prunasin + H2O <=> Mandelonitrile + D-Glucose (R02558, EC 3.2.1.21). Catalysed by beta-glucosidase: Q9314_24355; beta-glucosidase: Q9314_14370.
  Prunasin <=> Amygdalin. Prunasin + D-Glucose <=> Amygdalin + H2O (R02985, EC 3.2.1.21). Catalysed by beta-glucosidase: Q9314_24355; beta-glucosidase: Q9314_14370.
  Quercetin <=> Isoquercitrin. Isoquercitrin + H2O <=> Quercetin + beta-D-Glucose (R13065, EC 3.2.1.21). Catalysed by beta-glucosidase: Q9314_24355; beta-glucosidase: Q9314_14370.
  4-Coumaryl alcohol <=> p-Hydroxyphenyl lignin (R04007, EC 1.11.1.21). Catalysed by catalase-peroxidase: katG.
  Coniferyl alcohol <=> Guaiacyl lignin (R02596, EC 1.11.1.21). Catalysed by catalase-peroxidase: katG.
  Sinapyl alcohol <=> Syringyl lignin (R03919, EC 1.11.1.21). Catalysed by catalase-peroxidase: katG.
  Itaconate <=> Itaconyl-CoA. ATP + Itaconate + CoA <=> ADP + Orthophosphate + Itaconyl-CoA (R02404, EC 6.2.1.5). Catalysed by succinyl-CoA synthetase alpha subunit: sucD; succinyl-CoA synthetase beta subunit: sucC.
  Glycerone phosphate <=> Methylglyoxal. Glycerone phosphate <=> Methylglyoxal + Orthophosphate (R01016, EC 4.2.3.3). Catalysed by methylglyoxal synthase: Q9314_10105.
  2-Deoxy-5-keto-D-gluconic acid 6-phosphate <=> 2-Deoxy-5-keto-D-gluconic acid. 2-Deoxy-5-keto-D-gluconic acid + ATP <=> 2-Deoxy-5-keto-D-gluconic acid 6-phosphate + ADP (R05661, EC 2.7.1.92). Catalysed by 5-dehydro-2-deoxygluconokinase: iolC (Q9314_05135).
  D-Fructose 6-phosphate <=> D-Fructose 1,6-bisphosphate. Diphosphate + D-Fructose 6-phosphate <=> Orthophosphate + D-Fructose 1,6-bisphosphate (R00764, EC 2.7.1.90). Catalysed by diphosphate-dependent phosphofructokinase: Q9314_17315.
  D-Ribulose 5-phosphate <=> D-Ribulose. ATP + D-Ribulose <=> ADP + D-Ribulose 5-phosphate (R01526, EC 2.7.1.16, 2.7.1.47). Catalysed by L-ribulokinase: Q9314_20405; D-ribulokinase: Q9314_15665; D-ribulokinase: Q9314_25925.
  GTP <=> GMP. GTP + H2O <=> GMP + Diphosphate (R00426, EC 3.6.1.9). Catalysed by nucleoside triphosphate diphosphatase: mazG.
  GTP <=> Guanosine 3'-diphosphate 5'-triphosphate. ATP + GTP <=> AMP + Guanosine 3'-diphosphate 5'-triphosphate (R00429, EC 2.7.6.5). Catalysed by GTP diphosphokinase / guanosine-3',5'-bis(diphosphate) 3'-diphosphatase: Q9314_04785.
  Guanosine 3'-diphosphate 5'-triphosphate <=> Guanosine 3',5'-bis(diphosphate). Guanosine 3'-diphosphate 5'-triphosphate + H2O <=> Guanosine 3',5'-bis(diphosphate) + Orthophosphate (R03409, EC 3.6.1.11, 3.6.1.40). Catalysed by exopolyphosphatase / guanosine-5'-triphosphate,3'-diphosphate pyrophosphatase: ppx (Q9314_05895), Q9314_07120.
  Guanosine 3',5'-bis(diphosphate) <=> GDP. Guanosine 3',5'-bis(diphosphate) + H2O <=> GDP + Diphosphate (R00336, EC 3.1.7.2). Catalysed by GTP diphosphokinase / guanosine-3',5'-bis(diphosphate) 3'-diphosphatase: Q9314_04785.
  GDP <=> GTP. GTP + Pyruvate <=> GDP + Phosphoenolpyruvate (R00430, EC 2.7.1.40). Catalysed by pyruvate kinase: pyk.
  GTP <=> 3',5'-Cyclic GMP. GTP <=> 3',5'-Cyclic GMP + Diphosphate (R00434, EC 4.6.1.1). Catalysed by adenylate cyclase: Q9314_08735.
  Guanine <=> GMP. GMP + Diphosphate <=> Guanine + 5-Phospho-alpha-D-ribose 1-diphosphate (R01229, EC 2.4.2.22, 2.4.2.8). Catalysed by hypoxanthine phosphoribosyltransferase: hpt (Q9314_13175); xanthine phosphoribosyltransferase: gpt (Q9314_00860).
  Xanthine <=> Xanthosine 5'-phosphate. Xanthosine 5'-phosphate + Diphosphate <=> Xanthine + 5-Phospho-alpha-D-ribose 1-diphosphate (R02142, EC 2.4.2.22, 2.4.2.8). Catalysed by hypoxanthine phosphoribosyltransferase: hpt; xanthine phosphoribosyltransferase: gpt.
  Xanthosine 5'-phosphate <=> Xanthosine. Xanthosine 5'-phosphate + H2O <=> Xanthosine + Orthophosphate (R02719, EC 3.1.3.5). Catalysed by 5'/3'-nucleotidase: surE; 5'-nucleotidase / UDP-sugar diphosphatase: Q9314_14750.
  Xanthosine <=> Xanthine. Xanthosine + Orthophosphate <=> Xanthine + alpha-D-Ribose 1-phosphate (R02297, EC 2.4.2.1). Catalysed by purine-nucleoside phosphorylase: Q9314_09965.
  dGTP <=> dGMP. dGTP + H2O <=> dGMP + Diphosphate (R01855, EC 3.6.1.-). Catalysed by XTP/dITP diphosphohydrolase: rdgB (Q9314_09370).
  dGTP <=> Deoxyguanosine. dGTP + H2O <=> Deoxyguanosine + Triphosphate (R01856, EC 3.1.5.1). Catalysed by dGTPase: Q9314_02155, Q9314_08155.
  Deoxyguanosine <=> dGMP. dGMP + H2O <=> Deoxyguanosine + Orthophosphate (R01968, EC 3.1.3.5, 3.1.3.89). Catalysed by 5'/3'-nucleotidase: surE; 5'-nucleotidase: Q9314_04640; 5'-nucleotidase / UDP-sugar diphosphatase: Q9314_14750.
  Deoxyguanosine <=> Guanine. Deoxyguanosine + Orthophosphate <=> Guanine + 2-Deoxy-D-ribose 1-phosphate (R01969, EC 2.4.2.1). Catalysed by purine-nucleoside phosphorylase: Q9314_09965.
  Dihydrofolate <=> Folate. Dihydrofolate + NAD+ <=> Folate + NADH + H+ (R02235, EC 1.5.1.3). Catalysed by dihydrofolate reductase: Q9314_17695.
  Folate <=> Tetrahydrofolate. Tetrahydrofolate + 2 NAD+ <=> Folate + 2 NADH + 2 H+ (R00937, EC 1.5.1.3). Catalysed by dihydrofolate reductase: Q9314_17695.
  Tetrahydrofolate <=> 10-Formyltetrahydrofolate. 10-Formyltetrahydrofolate + H2O <=> Formate + Tetrahydrofolate (R00944, EC 3.5.1.10). Catalysed by formyltetrahydrofolate deformylase: purU (Q9314_11330), purU (Q9314_23025), purU (Q9314_26975).
  Folinic acid <=> 5,10-Methenyltetrahydrofolate. ATP + Folinic acid + H+ <=> ADP + Orthophosphate + 5,10-Methenyltetrahydrofolate (R02301, EC 6.3.3.2). Catalysed by 5-formyltetrahydrofolate cyclo-ligase: Q9314_09865, Q9314_14970.
  Tetrahydrofolate <=> 10-Formyltetrahydrofolate. L-Methionyl-tRNA + 10-Formyltetrahydrofolate <=> Tetrahydrofolate + N-Formylmethionyl-tRNA (R03940, EC 2.1.2.9). Catalysed by methionyl-tRNA formyltransferase: fmt (Q9314_09130).
  Tetrahydrofolate <=> 5,10-Methenyltetrahydrofolate. 5'-Phosphoribosylglycinamide + 5,10-Methenyltetrahydrofolate + H2O <=> 5'-Phosphoribosyl-N-formylglycinamide + Tetrahydrofolate (R04326, EC 2.1.2.2). Catalysed by phosphoribosylglycinamide formyltransferase 1: purN.
  Folate <=> Tetrahydrofolate. Tetrahydrofolate + 2 NADP+ <=> Folate + 2 NADPH + 2 H+ (R00940, EC 1.5.1.3). Catalysed by dihydrofolate reductase: Q9314_17695.
  Dihydrofolate <=> Folate. Dihydrofolate + NADP+ <=> Folate + NADPH + H+ (R02236, EC 1.5.1.3). Catalysed by dihydrofolate reductase: Q9314_17695.
  L-Methionine <=> Methanethiol. O-Acetyl-L-homoserine + Methanethiol <=> L-Methionine + Acetate (R00651, EC 2.5.1.49). Catalysed by O-acetylhomoserine (thiol)-lyase: Q9314_03970, Q9314_21830.
  Thiosulfate <=> Sulfite. Thiosulfate + Cyanide ion <=> Sulfite + Thiocyanate (R01931, EC 2.8.1.1). Catalysed by thiosulfate/3-mercaptopyruvate sulfurtransferase: sseA, Q9314_23940.
  AMP <=> Adenine. AMP + H2O <=> Adenine + D-Ribose 5-phosphate (R00182, EC 3.2.2.4). Catalysed by AMP nucleosidase: Q9314_05210.
  Adenosine <=> Adenine. Adenosine + Orthophosphate <=> Adenine + alpha-D-Ribose 1-phosphate (R01561, EC 2.4.2.1). Catalysed by purine-nucleoside phosphorylase: Q9314_09965; purine-nucleoside/S-methyl-5'-thioadenosine phosphorylase / adenosine deaminase: pgeF.
  AMP <=> Adenine. AMP + Diphosphate <=> Adenine + 5-Phospho-alpha-D-ribose 1-diphosphate (R00190, EC 2.4.2.7). Catalysed by adenine phosphoribosyltransferase: Q9314_16430.
  ATP <=> AMP. ATP + H2O <=> AMP + Diphosphate (R00087, EC 3.6.1.9). Catalysed by nucleoside triphosphate diphosphatase: mazG.
  ATP <=> 3',5'-Cyclic AMP. ATP <=> 3',5'-Cyclic AMP + Diphosphate (R00089, EC 4.6.1.1). Catalysed by adenylate cyclase: Q9314_08735.
  3',5'-Cyclic AMP <=> AMP. 3',5'-Cyclic AMP + H2O <=> AMP (R00191, EC 3.1.4.53). Catalysed by 3',5'-cyclic-AMP phosphodiesterase: Q9314_08755.
  dATP <=> dADP. dATP + Pyruvate <=> dADP + Phosphoenolpyruvate (R01138, EC 2.7.1.40). Catalysed by pyruvate kinase: pyk.
  dADP <=> dAMP. ATP + dAMP <=> ADP + dADP (R01547, EC 2.7.4.3). Catalysed by adenylate kinase: Q9314_02335.
  dAMP <=> Deoxyadenosine. dAMP + H2O <=> Deoxyadenosine + Orthophosphate (R02088, EC 3.1.3.5, 3.1.3.89). Catalysed by 5'/3'-nucleotidase: surE; 5'-nucleotidase: Q9314_04640; 5'-nucleotidase / UDP-sugar diphosphatase: Q9314_14750.
  Deoxyadenosine <=> Deoxyinosine. Deoxyadenosine + H2O <=> Deoxyinosine + Ammonia (R02556, EC 3.5.4.4). Catalysed by adenosine deaminase: Q9314_09985.
  Deoxyadenosine <=> Adenine. Deoxyadenosine + Orthophosphate <=> Adenine + 2-Deoxy-D-ribose 1-phosphate (R02557, EC 2.4.2.1). Catalysed by purine-nucleoside phosphorylase: Q9314_09965.
  Methanesulfonic acid <=> Sulfite. Methanesulfonic acid + Reduced FMN + Oxygen <=> FMN + Sulfite + H2O + Formaldehyde (R10206, EC 1.14.14.34, 1.14.14.5). Catalysed by alkanesulfonate monooxygenase: ssuD (Q9314_21805).
  Cob(II)yrinate a,c diamide <=> Cob(I)yrinate a,c diamide. 2 Cob(II)yrinate a,c diamide + Reduced FMN <=> 2 Cob(I)yrinate a,c diamide + FMN + 2 H+ (R05218, EC 1.16.8.-). Catalysed by cob(II)yrinic acid a,c-diamide reductase: Q9314_00160.
  Cob(I)yrinate a,c diamide <=> Adenosyl cobyrinate a,c diamide. Cob(I)yrinate a,c diamide + ATP <=> Adenosyl cobyrinate a,c diamide + Triphosphate (R05220, EC 2.5.1.17). Catalysed by cob(I)alamin adenosyltransferase: Q9314_13095; cob(I)alamin adenosyltransferase: cobO.
  1-(5'-Phosphoribosyl)-5-amino-4-imidazolecarboxamide <=> 5-Amino-4-imidazolecarboxyamide. 1-(5'-Phosphoribosyl)-5-amino-4-imidazolecarboxamide + Diphosphate <=> 5-Amino-4-imidazolecarboxyamide + 5-Phospho-alpha-D-ribose 1-diphosphate (R04378, EC 2.4.2.7). Catalysed by adenine phosphoribosyltransferase: Q9314_16430.
  Hypoxanthine <=> Adenine. Adenine + H2O <=> Hypoxanthine + Ammonia (R01244, EC 3.5.4.2). Catalysed by adenine deaminase: ade (Q9314_16125).
  Hypoxanthine <=> Deoxyinosine. Deoxyinosine + Orthophosphate <=> Hypoxanthine + 2-Deoxy-D-ribose 1-phosphate (R02748, EC 2.4.2.1). Catalysed by purine-nucleoside phosphorylase: Q9314_09965.
  IMP <=> Hypoxanthine. IMP + Diphosphate <=> Hypoxanthine + 5-Phospho-alpha-D-ribose 1-diphosphate (R01132, EC 2.4.2.8). Catalysed by hypoxanthine phosphoribosyltransferase: hpt.
  Dimethylallyl diphosphate <=> tRNA containing 6-isopentenyladenosine. Dimethylallyl diphosphate + tRNA adenine <=> Diphosphate + tRNA containing 6-isopentenyladenosine (R01122, EC 2.5.1.75). Catalysed by tRNA dimethylallyltransferase: miaA (Q9314_17725).
  alpha-D-Glucose <=> D-Fructose (R00878, EC 5.3.1.5). Catalysed by xylose isomerase: xylA (Q9314_14325).
  D-Fructose <=> D-Fructose 6-phosphate. ATP + D-Fructose <=> ADP + D-Fructose 6-phosphate (R00760, EC 2.7.1.4). Catalysed by fructokinase: Q9314_08710, Q9314_25095.
  D-Fructose 1-phosphate <=> Glycerone phosphate. D-Fructose 1-phosphate <=> Glycerone phosphate + D-Glyceraldehyde (R02568, EC 4.1.2.13). Catalysed by fructose-bisphosphate aldolase, class I: Q9314_26690; fructose-bisphosphate aldolase, class II: Q9314_22215, fba; fructose-bisphosphate aldolase, class I: Q9314_23595.
  D-Mannose <=> D-Mannose 6-phosphate. Protein N(pi)-phospho-L-histidine + D-Mannose <=> Protein histidine + D-Mannose 6-phosphate (R02630, EC 2.7.1.191). Catalysed by mannose PTS system EIIA component: Q9314_10400.
  alpha-D-Glucose <=> beta-D-Glucose (R01602, EC 5.1.3.3). Catalysed by aldose 1-epimerase: Q9314_11720.
  beta-D-Glucose <=> beta-D-Glucose 6-phosphate. ATP + beta-D-Glucose <=> ADP + beta-D-Glucose 6-phosphate (R01600, EC 2.7.1.2). Catalysed by glucokinase: Q9314_10110; glucokinase: Q9314_22705, Q9314_23560.
  beta-D-Glucose <=> beta-D-Glucose 6-phosphate. Polyphosphate + beta-D-Glucose <=> Polyphosphate + beta-D-Glucose 6-phosphate (R02187, EC 2.7.1.63). Catalysed by polyphosphate glucokinase: Q9314_21580.
  alpha-D-Glucose <=> Dextrin. Dextrin + H2O <=> D-Glucose + Dextrin (R01791, EC 3.2.1.3). Catalysed by glucoamylase: Q9314_21595.
  CTP <=> CMP. CTP + H2O <=> CMP + Diphosphate (R00515, EC 3.6.1.9, 3.6.1.-). Catalysed by nucleoside triphosphate diphosphatase: mazG; nucleoside triphosphate pyrophosphatase: Q9314_08265, Q9314_10595.
  CMP <=> Cytidine. CMP + H2O <=> Cytidine + Orthophosphate (R00511, EC 3.1.3.5). Catalysed by 5'/3'-nucleotidase: surE; 5'-nucleotidase / UDP-sugar diphosphatase: Q9314_14750.
  Cytidine <=> Uridine. Cytidine + H2O <=> Uridine + Ammonia (R01878, EC 3.5.4.5). Catalysed by cytidine deaminase: Q9314_09960.
  Uracil <=> Cytosine. Cytosine + H2O <=> Uracil + Ammonia (R00974, EC 3.5.4.1). Catalysed by cytosine/creatinine deaminase: Q9314_22825.
  Uracil <=> Pseudouridine 5'-phosphate. Uracil + D-Ribose 5-phosphate <=> Pseudouridine 5'-phosphate + H2O (R01055, EC 4.2.1.70). Catalysed by pseudouridylate synthase: Q9314_18800.
  CDP <=> CMP. ATP + CMP <=> ADP + CDP (R00512, EC 2.7.4.25). Catalysed by CMP/dCMP kinase: cmk (Q9314_07935).
  dCTP <=> dUTP. dCTP + H2O <=> dUTP + Ammonia (R02325, EC 3.5.4.13). Catalysed by dCTP deaminase: Q9314_08595.
  dUDP <=> dUMP. ATP + dUMP <=> ADP + dUDP (R02098, EC 2.7.4.9). Catalysed by dTMP kinase: tmk.
  L-Lysine <=> (3S)-3,6-Diaminohexanoate (R00461, EC 5.4.3.2). Catalysed by lysine 2,3-aminomutase: Q9314_08800.
  D-Lysine <=> 6-Amino-2-oxohexanoate. D-Lysine + 2-Oxo acid <=> 6-Amino-2-oxohexanoate + D-Amino acid (R02851, EC 2.6.1.21). Catalysed by D-alanine transaminase: Q9314_00620, Q9314_24095.
  L-Serine <=> Dehydroalanine. L-Serine <=> Dehydroalanine + H2O (R00590, EC 4.3.1.17). Catalysed by L-serine dehydratase: Q9314_00315.
  L-Serine <=> 5,10-Methylenetetrahydromethanopterin. L-Serine + 5,6,7,8-Tetrahydromethanopterin <=> 5,10-Methylenetetrahydromethanopterin + Glycine + H2O (R09099, EC 2.1.2.1). Catalysed by glycine hydroxymethyltransferase: glyA.
  D-Glycerate <=> 2-Hydroxy-3-oxopropanoate. D-Glycerate + NAD+ <=> 2-Hydroxy-3-oxopropanoate + NADH + H+ (R01745, EC 1.1.1.60). Catalysed by 2-hydroxy-3-oxopropionate reductase: Q9314_10135.
  D-Glycerate <=> 2-Hydroxy-3-oxopropanoate. D-Glycerate + NADP+ <=> 2-Hydroxy-3-oxopropanoate + NADPH + H+ (R01747, EC 1.1.1.60). Catalysed by 2-hydroxy-3-oxopropionate reductase: Q9314_10135.
  N-Acetyl-D-glucosamine <=> N-Acetyl-alpha-D-glucosamine 1-phosphate. N-Acetyl-D-glucosamine + ATP <=> N-Acetyl-alpha-D-glucosamine 1-phosphate + ADP (R08968, EC 2.7.1.162, 2.7.1.-). Catalysed by N-acetylmuramate 1-kinase: tsaE.
  Chitobiose <=> N-Acetyl-D-glucosamine. Chitobiose + H2O <=> 2 N-Acetyl-D-glucosamine (R00022, EC 3.2.1.52). Catalysed by beta-N-acetylhexosaminidase: nagZ (Q9314_02140), Q9314_20375.
  Uroporphyrinogen I <=> Coproporphyrinogen I. Uroporphyrinogen I <=> Coproporphyrinogen I + 4 CO2 (R04972, EC 4.1.1.37). Catalysed by uroporphyrinogen decarboxylase: hemE.
  Heme <=> Heme O. Heme + H2O + trans,trans-Farnesyl diphosphate <=> Heme O + Diphosphate (R07411, EC 2.5.1.141). Catalysed by heme o synthase: Q9314_06445.
  Heme O <=> Heme A. Heme O + H2O + 2 Acceptor <=> Heme A + 2 Reduced acceptor (R07412, EC 1.17.99.9). Catalysed by heme a synthase: Q9314_04025.
  Hydroxyproline <=> L-1-Pyrroline-3-hydroxy-5-carboxylate. Hydroxyproline + NAD+ <=> L-1-Pyrroline-3-hydroxy-5-carboxylate + NADH + H+ (R03291, EC 1.5.1.2). Catalysed by pyrroline-5-carboxylate reductase: proC, Q9314_19750, Q9314_23645.
  Hydroxyproline <=> L-1-Pyrroline-3-hydroxy-5-carboxylate. Hydroxyproline + NADP+ <=> L-1-Pyrroline-3-hydroxy-5-carboxylate + NADPH + H+ (R03293, EC 1.5.1.2). Catalysed by pyrroline-5-carboxylate reductase: proC, Q9314_19750, Q9314_23645.
  L-Proline <=> D-Proline (R01255, EC 5.1.1.4). Catalysed by proline racemase: Q9314_20470.
  alpha-D-Ribose 1-phosphate <=> D-Ribose 5-phosphate (R01057, EC 5.4.2.2, 5.4.2.7). Catalysed by phosphoglucomutase: Q9314_14575; phosphopentomutase: Q9314_09990.
  UMP <=> UTP. UTP + H2O <=> UMP + Diphosphate (R00662, EC 3.6.1.9, 3.6.1.-). Catalysed by nucleoside triphosphate diphosphatase: mazG; nucleoside triphosphate pyrophosphatase: Q9314_08265, Q9314_10595.
  UMP <=> Uridine. UMP + H2O <=> Uridine + Orthophosphate (R00963, EC 3.1.3.5). Catalysed by 5'/3'-nucleotidase: surE; 5'-nucleotidase / UDP-sugar diphosphatase: Q9314_14750.
  UMP <=> Uracil. UMP + Diphosphate <=> Uracil + 5-Phospho-alpha-D-ribose 1-diphosphate (R00966, EC 2.4.2.9). Catalysed by uracil phosphoribosyltransferase: upp (Q9314_09980).
  Thiamin diphosphate <=> Thiamin triphosphate. Thiamin diphosphate + ADP <=> Thiamin triphosphate + AMP (R11319, EC 2.7.4.3). Catalysed by adenylate kinase: Q9314_02335.
  Inositol 1-phosphate <=> myo-Inositol. Inositol 1-phosphate + H2O <=> myo-Inositol + Orthophosphate (R01185, EC 3.1.3.25). Catalysed by myo-inositol-1(or 4)-monophosphatase: Q9314_06850, Q9314_14870, Q9314_25100.
  myo-Inositol <=> 2,4,6/3,5-Pentahydroxycyclohexanone. myo-Inositol + NAD+ <=> 2,4,6/3,5-Pentahydroxycyclohexanone + NADH + H+ (R01183, EC 1.1.1.18). Catalysed by myo-inositol 2-dehydrogenase / D-chiro-inositol 1-dehydrogenase: iolG (Q9314_15820), Q9314_21075, Q9314_23240, iolG (Q9314_25260), Q9314_25370.
  2,4,6/3,5-Pentahydroxycyclohexanone <=> 3D-3,5/4-Trihydroxycyclohexane-1,2-dione. 2,4,6/3,5-Pentahydroxycyclohexanone <=> 3D-3,5/4-Trihydroxycyclohexane-1,2-dione + H2O (R02782, EC 4.2.1.44). Catalysed by inosose dehydratase: iolE (Q9314_05145), iolE (Q9314_25320).
  3D-3,5/4-Trihydroxycyclohexane-1,2-dione <=> 5-Deoxy-D-glucuronate. 3D-3,5/4-Trihydroxycyclohexane-1,2-dione + H2O <=> 5-Deoxy-D-glucuronate (R08603, EC 3.7.1.22). Catalysed by 3D-(3,5/4)-trihydroxycyclohexane-1,2-dione acylhydrolase (decyclizing): iolD (Q9314_05140), iolD (Q9314_25250).
  5-Deoxy-D-glucuronate <=> 2-Deoxy-5-keto-D-gluconic acid (R08503, EC 5.3.1.30). Catalysed by 5-deoxy-glucuronate isomerase: iolB (Q9314_05150).
